One subsystem of Model Exported from COBRA Toolbox (hongzhonglu/yeast_GEM_multi_omics_analysis), a genome-scale metabolic model of Saccharomyces cerevisiae S288C: 14 reactions.

reaction | equation | compartment | EC | gene rule | PMID
H2O transport, cytoplasm-mitochondrial membrane | H2O (s_0803) ⇌ H2O (s_3226) | cytoplasm | - | - | -
carbon dioxide transport, cytoplasm-mitochondrial membrane | CO2 (s_0456) ⇌ CO2 (s_3129) | cytoplasm | - | - | -
palmitoleoyl-CoA transport, cytoplasm-mitochondrial membrane | palmitoleoyl-CoA(4-) (s_2877) ⇌ palmitoleoyl-CoA(4-) (s_3320) | cytoplasm | - | - | -
oleoyl-CoA transport, cytoplasm-mitochondrial membrane | oleoyl-CoA (s_1262) ⇌ oleoyl-CoA (s_3322) | cytoplasm | - | - | -
diglyceride (1-16:0, 2-16:1) transport, mitochondrial membrane-cytoplasm | diglyceride (1-16:0, 2-16:1) (s_3521) ⇌ diglyceride (1-16:0, 2-16:1) (s_3497) | cytoplasm | - | - | -
diglyceride (1-16:1, 2-16:1) transport, mitochondrial membrane-cytoplasm | diglyceride (1-16:1, 2-16:1) (s_3522) ⇌ diglyceride (1-16:1, 2-16:1) (s_3500) | cytoplasm | - | - | -
diglyceride (1-18:0, 2-16:1) transport, mitochondrial membrane-cytoplasm | diglyceride (1-18:0, 2-16:1) (s_3523) ⇌ diglyceride (1-18:0, 2-16:1) (s_3502) | cytoplasm | - | - | -
diglyceride (1-18:1, 2-16:1) transport, mitochondrial membrane-cytoplasm | diglyceride (1-18:1, 2-16:1) (s_3524) ⇌ diglyceride (1-18:1, 2-16:1) (s_3504) | cytoplasm | - | - | -
diglyceride (1-16:0, 2-18:1) transport, mitochondrial membrane-cytoplasm | diglyceride (1-16:0, 2-18:1) (s_3525) ⇌ diglyceride (1-16:0, 2-18:1) (s_3506) | cytoplasm | - | - | -
diglyceride (1-16:1, 2-18:1) transport, mitochondrial membrane-cytoplasm | diglyceride (1-16:1, 2-18:1) (s_3526) ⇌ diglyceride (1-16:1, 2-18:1) (s_3508) | cytoplasm | - | - | -
palmitate transport, mitochondrial membrane-cytoplasm | palmitate (s_3271) ⇌ palmitate (s_1286) | cytoplasm | - | - | -
stearate transport, mitochondrial membrane-cytoplasm | stearate (s_3277) ⇌ stearate (s_1449) | cytoplasm | - | - | -
phosphatidylglycerol transport | phosphatidylglycerol backbone (s_3736) → phosphatidylglycerol backbone (s_3737) | cytoplasm | - | - | -
cardiolipin transport | cardiolipin backbone (s_3738) → cardiolipin backbone (s_3739) | cytoplasm | - | - | -

Subsystem: Transport [c, mm]